# Metabolic pathways - Vreelandella neptunia ATCC BAA-805 (part 2 of 9)
KEGG pathway hnp01100
Organism: Vreelandella neptunia ATCC BAA-805 (Prokaryotes > Bacteria > other Gammaproteobacteria > Vreelandella)
Derived from the reference map by orthology, which does not show that the pathway is active here.

## Glycolysis (Embden-Meyerhof pathway), glucose => pyruvate (module M00001, complete in this genome)
1. alpha-D-Glucose <=> alpha-D-Glucose 6-phosphate. ATP + alpha-D-Glucose <=> ADP + alpha-D-Glucose 6-phosphate (R01786, EC 2.7.1.2). Catalysed by glucokinase: glk (SR894_11900).
2. alpha-D-Glucose 6-phosphate <=> D-Fructose 6-phosphate (R13199, EC 5.3.1.9). Catalysed by glucose-6-phosphate isomerase: pgi (SR894_06975), pgi (SR894_12095).
3. D-Fructose 6-phosphate <=> D-Fructose 1,6-bisphosphate. ATP + D-Fructose 6-phosphate <=> ADP + D-Fructose 1,6-bisphosphate (R00756, EC 2.7.1.11). Catalysed by ATP-dependent phosphofructokinase / diphosphate-dependent phosphofructokinase: SR894_11165.
4. D-Fructose 1,6-bisphosphate <=> Glycerone phosphate + D-Glyceraldehyde 3-phosphate (R01068, EC 4.1.2.13). Catalysed by fructose-bisphosphate aldolase, class II: fba (SR894_22800); fructose-bisphosphate aldolase, class I: SR894_18245.
5. Glycerone phosphate <=> D-Glyceraldehyde 3-phosphate. D-Glyceraldehyde 3-phosphate <=> Glycerone phosphate (R01015, EC 5.3.1.1). Catalysed by triosephosphate isomerase (TIM): tpiA (SR894_01445).
6. D-Glyceraldehyde 3-phosphate <=> 3-Phospho-D-glyceroyl phosphate. D-Glyceraldehyde 3-phosphate + Orthophosphate + NAD+ <=> 3-Phospho-D-glyceroyl phosphate + NADH + H+ (R01061, EC 1.2.1.12). Catalysed by glyceraldehyde 3-phosphate dehydrogenase (phosphorylating): SR894_11250, gap (SR894_12060).
7. 3-Phospho-D-glyceroyl phosphate <=> 3-Phospho-D-glycerate. ATP + 3-Phospho-D-glycerate <=> ADP + 3-Phospho-D-glyceroyl phosphate (R01512, EC 2.7.2.3). Catalysed by phosphoglycerate kinase: SR894_22805.
8. 3-Phospho-D-glycerate <=> 2-Phospho-D-glycerate. 2-Phospho-D-glycerate <=> 3-Phospho-D-glycerate (R01518, EC 5.4.2.11, 5.4.2.12). Catalysed by 2,3-bisphosphoglycerate-dependent phosphoglycerate mutase: SR894_06690; 2,3-bisphosphoglycerate-independent phosphoglycerate mutase: gpmI (SR894_22705).
9. 2-Phospho-D-glycerate <=> Phosphoenolpyruvate. 2-Phospho-D-glycerate <=> Phosphoenolpyruvate + H2O (R00658, EC 4.2.1.11). Catalysed by enolase 1/2/3: eno (SR894_03060).
10. Phosphoenolpyruvate <=> Pyruvate. ATP + Pyruvate <=> ADP + Phosphoenolpyruvate (R00200, EC 2.7.1.40). Catalysed by pyruvate kinase: pyk (SR894_12065), pyk (SR894_15655).

## Lysine biosynthesis, succinyl-DAP pathway, aspartate => lysine (module M00016, complete in this genome)
1. L-Aspartate <=> 4-Phospho-L-aspartate. ATP + L-Aspartate <=> ADP + 4-Phospho-L-aspartate (R00480, EC 2.7.2.4). Catalysed by aspartate kinase: SR894_03095.
2. 4-Phospho-L-aspartate <=> L-Aspartate 4-semialdehyde. L-Aspartate 4-semialdehyde + Orthophosphate + NADP+ <=> 4-Phospho-L-aspartate + NADPH + H+ (R02291, EC 1.2.1.11). Catalysed by aspartate-semialdehyde dehydrogenase: asd (SR894_09085).
3. L-Aspartate 4-semialdehyde <=> (2S,4S)-4-Hydroxy-2,3,4,5-tetrahydrodipicolinate. L-Aspartate 4-semialdehyde + Pyruvate <=> (2S,4S)-4-Hydroxy-2,3,4,5-tetrahydrodipicolinate + H2O (R10147, EC 4.3.3.7). Catalysed by 4-hydroxy-tetrahydrodipicolinate synthase: SR894_13750, dapA (SR894_16040).
4. (2S,4S)-4-Hydroxy-2,3,4,5-tetrahydrodipicolinate <=> 2,3,4,5-Tetrahydrodipicolinate. 2,3,4,5-Tetrahydrodipicolinate + NAD+ + H2O <=> (2S,4S)-4-Hydroxy-2,3,4,5-tetrahydrodipicolinate + NADH + H+ (R04198, EC 1.17.1.8). Catalysed by 4-hydroxy-tetrahydrodipicolinate reductase: dapB (SR894_01395). Alternatively: 2,3,4,5-Tetrahydrodipicolinate + NADP+ + H2O <=> (2S,4S)-4-Hydroxy-2,3,4,5-tetrahydrodipicolinate + NADPH + H+ (R04199, EC 1.17.1.8). Catalysed by 4-hydroxy-tetrahydrodipicolinate reductase: dapB.
5. 2,3,4,5-Tetrahydrodipicolinate <=> N-Succinyl-2-L-amino-6-oxoheptanedioate. Succinyl-CoA + 2,3,4,5-Tetrahydrodipicolinate + H2O <=> CoA + N-Succinyl-2-L-amino-6-oxoheptanedioate (R04365, EC 2.3.1.117). Catalysed by 2,3,4,5-tetrahydropyridine-2,6-dicarboxylate N-succinyltransferase: dapD (SR894_02030).
6. N-Succinyl-2-L-amino-6-oxoheptanedioate <=> N-Succinyl-LL-2,6-diaminoheptanedioate. N-Succinyl-LL-2,6-diaminoheptanedioate + 2-Oxoglutarate <=> N-Succinyl-2-L-amino-6-oxoheptanedioate + L-Glutamate (R04475, EC 2.6.1.17). Catalysed by acetylornithine/N-succinyldiaminopimelate aminotransferase: SR894_14255; N-succinyldiaminopimelate aminotransferase: dapC (SR894_02040).
7. N-Succinyl-LL-2,6-diaminoheptanedioate <=> LL-2,6-Diaminoheptanedioate. N-Succinyl-LL-2,6-diaminoheptanedioate + H2O <=> Succinate + LL-2,6-Diaminoheptanedioate (R02734, EC 3.5.1.18). Catalysed by succinyl-diaminopimelate desuccinylase: dapE (SR894_02025).
8. LL-2,6-Diaminoheptanedioate <=> meso-2,6-Diaminoheptanedioate (R02735, EC 5.1.1.7). Catalysed by diaminopimelate epimerase: dapF (SR894_21415).
9. meso-2,6-Diaminoheptanedioate <=> L-Lysine. meso-2,6-Diaminoheptanedioate <=> L-Lysine + CO2 (R00451, EC 4.1.1.20). Catalysed by diaminopimelate decarboxylase: lysA (SR894_21420).

## Cobalamin biosynthesis, cobyrinate a,c-diamide => cobalamin (module M00122, complete in this genome)
1. Cob(II)yrinate a,c diamide <=> Adenosyl cobyrinate a,c diamide. 2 ATP + 2 Cob(II)yrinate a,c diamide + [Reduced NADPH---hemoprotein reductase] <=> 2 Triphosphate + 2 Adenosyl cobyrinate a,c diamide + [Oxidized NADPH---hemoprotein reductase] (R12184, EC 2.5.1.17). Catalysed by cob(I)alamin adenosyltransferase: cobO (SR894_07175), cobO (SR894_11790).
2. Adenosyl cobyrinate a,c diamide <=> Adenosyl cobyrinate hexaamide. Adenosyl cobyrinate a,c diamide + 4 L-Glutamine + 4 ATP + 4 H2O <=> Adenosyl cobyrinate hexaamide + 4 L-Glutamate + 4 Orthophosphate + 4 ADP (R05225, EC 6.3.5.10). Catalysed by adenosylcobyric acid synthase: SR894_11490.
3. Adenosyl cobyrinate hexaamide <=> Adenosyl cobinamide. ATP + Adenosyl cobyrinate hexaamide + (R)-1-Aminopropan-2-ol <=> ADP + Orthophosphate + Adenosyl cobinamide (R07302, EC 6.3.1.10). Catalysed by adenosylcobinamide-phosphate synthase: cbiB (SR894_11885).
4. Adenosyl cobinamide <=> Adenosyl cobinamide phosphate. Adenosyl cobinamide + ATP <=> Adenosyl cobinamide phosphate + ADP (R05221, EC 2.7.1.156). Catalysed by adenosylcobinamide kinase / adenosylcobinamide-phosphate guanylyltransferase: SR894_11860, SR894_11875. Alternatively: Adenosyl cobinamide + GTP <=> Adenosyl cobinamide phosphate + GDP (R06558, EC 2.7.1.156). Catalysed by adenosylcobinamide kinase / adenosylcobinamide-phosphate guanylyltransferase: SR894_11860, SR894_11875.
  Alternative to steps 3-4: Adenosyl cobyrinate hexaamide <=> Adenosyl cobinamide phosphate. Adenosyl cobyrinate hexaamide + D-1-Aminopropan-2-ol O-phosphate + ATP <=> Adenosyl cobinamide phosphate + ADP + Orthophosphate (R06529, EC 6.3.1.10). Catalysed by adenosylcobinamide-phosphate synthase: cbiB.
5. Adenosyl cobinamide phosphate <=> Adenosine-GDP-cobinamide. Adenosyl cobinamide phosphate + GTP <=> Adenosine-GDP-cobinamide + Diphosphate (R05222, EC 2.7.7.62). Catalysed by adenosylcobinamide kinase / adenosylcobinamide-phosphate guanylyltransferase: SR894_11860, SR894_11875.
6. New starting compound: Dimethylbenzimidazole <=> N1-(5-Phospho-alpha-D-ribosyl)-5,6-dimethylbenzimidazole. Nicotinate D-ribonucleotide + Dimethylbenzimidazole <=> Nicotinate + N1-(5-Phospho-alpha-D-ribosyl)-5,6-dimethylbenzimidazole + H+ (R04148, EC 2.4.2.21). Catalysed by nicotinate-nucleotide--dimethylbenzimidazole phosphoribosyltransferase: cobT (SR894_11890).
7. N1-(5-Phospho-alpha-D-ribosyl)-5,6-dimethylbenzimidazole <=> alpha-Ribazole. N1-(5-Phospho-alpha-D-ribosyl)-5,6-dimethylbenzimidazole + H2O <=> alpha-Ribazole + Orthophosphate (R04594, EC 3.1.3.73). Catalysed by alpha-ribazole phosphatase: SR894_01095, SR894_11865.
8. Adenosine-GDP-cobinamide + alpha-Ribazole <=> Cobamide coenzyme. Cobamide coenzyme + GMP <=> Adenosine-GDP-cobinamide + alpha-Ribazole (R05223, EC 2.7.8.26). Catalysed by adenosylcobinamide-GDP ribazoletransferase: cobS (SR894_11870).

## Riboflavin biosynthesis, plants and bacteria, GTP => riboflavin/FMN/FAD (module M00125, complete in this genome)
1. GTP <=> 2,5-Diamino-6-(5-phospho-D-ribosylamino)pyrimidin-4(3H)-one. GTP + 4 H2O <=> Formate + 2,5-Diamino-6-(5-phospho-D-ribosylamino)pyrimidin-4(3H)-one + 2 Orthophosphate (R00425, EC 3.5.4.25). Catalysed by GTP cyclohydrolase II: ribA (SR894_04990), ribA (SR894_20775); 3,4-dihydroxy 2-butanone 4-phosphate synthase / GTP cyclohydrolase II: ribBA (SR894_06255).
2. 2,5-Diamino-6-(5-phospho-D-ribosylamino)pyrimidin-4(3H)-one <=> 5-Amino-6-(5'-phosphoribosylamino)uracil. 2,5-Diamino-6-(5-phospho-D-ribosylamino)pyrimidin-4(3H)-one + H2O <=> 5-Amino-6-(5'-phosphoribosylamino)uracil + Ammonia (R03459, EC 3.5.4.26). Catalysed by diaminohydroxyphosphoribosylaminopyrimidine deaminase / 5-amino-6-(5-phosphoribosylamino)uracil reductase: SR894_04985, ribD (SR894_06250).
3. 5-Amino-6-(5'-phosphoribosylamino)uracil <=> 5-Amino-6-(5'-phospho-D-ribitylamino)uracil. 5-Amino-6-(5'-phospho-D-ribitylamino)uracil + NADP+ <=> 5-Amino-6-(5'-phosphoribosylamino)uracil + NADPH + H+ (R03458, EC 1.1.1.193). Catalysed by diaminohydroxyphosphoribosylaminopyrimidine deaminase / 5-amino-6-(5-phosphoribosylamino)uracil reductase: SR894_04985, ribD.
4. 5-Amino-6-(5'-phospho-D-ribitylamino)uracil <=> 5-Amino-6-(1-D-ribitylamino)uracil. 5-Amino-6-(5'-phospho-D-ribitylamino)uracil + H2O <=> 5-Amino-6-(1-D-ribitylamino)uracil + Orthophosphate (R07280, EC 3.1.3.104). Catalysed by FMN hydrolase / 5-amino-6-(5-phospho-D-ribitylamino)uracil phosphatase: SR894_21400.
5. New starting compound: D-Ribulose 5-phosphate <=> L-3,4-Dihydroxybutan-2-one 4-phosphate. D-Ribulose 5-phosphate <=> L-3,4-Dihydroxybutan-2-one 4-phosphate + Formate (R07281, EC 4.1.99.12). Catalysed by 3,4-dihydroxy 2-butanone 4-phosphate synthase / GTP cyclohydrolase II: ribBA.
6. 5-Amino-6-(1-D-ribitylamino)uracil + L-3,4-Dihydroxybutan-2-one 4-phosphate <=> 6,7-Dimethyl-8-(D-ribityl)lumazine. 5-Amino-6-(1-D-ribitylamino)uracil + L-3,4-Dihydroxybutan-2-one 4-phosphate <=> 6,7-Dimethyl-8-(D-ribityl)lumazine + 2 H2O + Orthophosphate (R04457, EC 2.5.1.78). Catalysed by 6,7-dimethyl-8-ribityllumazine synthase: ribE (SR894_06260), SR894_14330.
7. 6,7-Dimethyl-8-(D-ribityl)lumazine <=> Riboflavin. 2 6,7-Dimethyl-8-(D-ribityl)lumazine <=> Riboflavin + 5-Amino-6-(1-D-ribitylamino)uracil (R00066, EC 2.5.1.9). Catalysed by riboflavin synthase: SR894_09270.
8. Riboflavin <=> FMN. ATP + Riboflavin <=> ADP + FMN (R00549, EC 2.7.1.26). Catalysed by riboflavin kinase / FMN adenylyltransferase: ribF (SR894_17380).
9. FMN <=> FAD. ATP + FMN <=> Diphosphate + FAD (R00161, EC 2.7.7.2). Catalysed by riboflavin kinase / FMN adenylyltransferase: ribF.

## Leucine degradation, leucine => acetoacetate + acetyl-CoA (module M00036, complete in this genome)
1. L-Leucine <=> 4-Methyl-2-oxopentanoate. L-Leucine + 2-Oxoglutarate <=> 4-Methyl-2-oxopentanoate + L-Glutamate (R01090, EC 2.6.1.42). Catalysed by branched-chain amino acid aminotransferase: SR894_02295, SR894_02800.
2. 4-Methyl-2-oxopentanoate + Enzyme N6-(lipoyl)lysine => [Dihydrolipoyllysine-residue (2-methylpropanoyl)transferase] S-(3-methylbutanoyl)dihydrolipoyllysine. 4-Methyl-2-oxopentanoate + Thiamin diphosphate <=> 3-Methyl-1-hydroxybutyl-ThPP + CO2 (R07601, EC 1.2.4.4). Catalysed by 2-oxoisovalerate dehydrogenase E1 component subunit alpha: SR894_09745; 2-oxoisovalerate dehydrogenase E1 component subunit beta: SR894_09750. Then: 3-Methyl-1-hydroxybutyl-ThPP + Enzyme N6-(lipoyl)lysine <=> [Dihydrolipoyllysine-residue (2-methylpropanoyl)transferase] S-(3-methylbutanoyl)dihydrolipoyllysine + Thiamin diphosphate (R07602, EC 1.2.4.4). Catalysed by 2-oxoisovalerate dehydrogenase E1 component subunit alpha: SR894_09745; 2-oxoisovalerate dehydrogenase E1 component subunit beta: SR894_09750.
3. [Dihydrolipoyllysine-residue (2-methylpropanoyl)transferase] S-(3-methylbutanoyl)dihydrolipoyllysine <=> 3-Methylbutanoyl-CoA + Enzyme N6-(dihydrolipoyl)lysine. 3-Methylbutanoyl-CoA + Enzyme N6-(dihydrolipoyl)lysine <=> CoA + [Dihydrolipoyllysine-residue (2-methylpropanoyl)transferase] S-(3-methylbutanoyl)dihydrolipoyllysine (R04097, EC 2.3.1.168). Catalysed by 2-oxoisovalerate dehydrogenase E2 component (dihydrolipoyl transacylase): SR894_09755.
4. Enzyme N6-(dihydrolipoyl)lysine <=> Enzyme N6-(lipoyl)lysine. Reaction R07618 (lpdA), as in step 6 of module M00009.
5. From the product of step 3: 3-Methylbutanoyl-CoA <=> 3-Methylcrotonyl-CoA. 3-Methylbutanoyl-CoA + FAD <=> 3-Methylcrotonyl-CoA + FADH2 (R04095, EC 1.3.8.4, 1.3.8.7). Catalysed by acyl-CoA dehydrogenase: SR894_06450; isovaleryl-CoA dehydrogenase: SR894_07995.
6. 3-Methylcrotonyl-CoA <=> 3-Methylglutaconyl-CoA. ATP + 3-Methylcrotonyl-CoA + HCO3- <=> ADP + Orthophosphate + 3-Methylglutaconyl-CoA (R04138, EC 6.4.1.4). Catalysed by 3-methylcrotonyl-CoA carboxylase alpha subunit: SR894_07980; 3-methylcrotonyl-CoA carboxylase beta subunit: SR894_07990.
7. 3-Methylglutaconyl-CoA <=> (S)-3-Hydroxy-3-methylglutaryl-CoA. (S)-3-Hydroxy-3-methylglutaryl-CoA <=> 3-Methylglutaconyl-CoA + H2O (R02085, EC 4.2.1.18). Catalysed by methylglutaconyl-CoA hydratase: SR894_07985.
8. (S)-3-Hydroxy-3-methylglutaryl-CoA <=> Acetoacetate. (S)-3-Hydroxy-3-methylglutaryl-CoA <=> Acetyl-CoA + Acetoacetate (R01360, EC 4.1.3.4). Catalysed by hydroxymethylglutaryl-CoA lyase: SR894_07975, SR894_17740.

## Ubiquinone biosynthesis, prokaryotes, chorismate (+ polyprenyl-PP) => ubiquinol (module M00117, complete in this genome)
1. Chorismate <=> 4-Hydroxybenzoate. 4-Hydroxybenzoate + Pyruvate <=> Chorismate (R01302, EC 4.1.3.40). Catalysed by chorismate lyase: SR894_22060.
2. 4-Hydroxybenzoate + all-trans-Polyprenyl diphosphate <=> 4-Hydroxy-3-polyprenylbenzoate. all-trans-Polyprenyl diphosphate + 4-Hydroxybenzoate <=> 4-Hydroxy-3-polyprenylbenzoate + Diphosphate (R05000, EC 2.5.1.39). Catalysed by 4-hydroxybenzoate polyprenyltransferase: ubiA (SR894_22055).
3. 4-Hydroxy-3-polyprenylbenzoate <=> 2-Polyprenylphenol. 2-Polyprenylphenol + CO2 <=> 4-Hydroxy-3-polyprenylbenzoate (R04985, EC 4.1.1.98). Catalysed by 4-hydroxy-3-polyprenylbenzoate decarboxylase: ubiD (SR894_02160); flavin prenyltransferase: SR894_11380.
4. 2-Polyprenylphenol <=> 2-Polyprenyl-6-hydroxyphenol. 2-Polyprenylphenol + NADPH + H+ + Oxygen <=> 2-Polyprenyl-6-hydroxyphenol + NADP+ + H2O (R08768, EC 1.14.13.240). Catalysed by 2-polyprenylphenol 6-hydroxylase: SR894_22690.
5. 2-Polyprenyl-6-hydroxyphenol <=> 2-Polyprenyl-6-methoxyphenol. 2-Polyprenyl-6-hydroxyphenol + S-Adenosyl-L-methionine <=> 2-Polyprenyl-6-methoxyphenol + S-Adenosyl-L-homocysteine (R08769, EC 2.1.1.222). Catalysed by 2-polyprenyl-6-hydroxyphenyl methylase / 3-demethylubiquinone-9 3-methyltransferase: ubiG (SR894_10385).
6. 2-Polyprenyl-6-methoxyphenol <=> 2-Methoxy-6-all-trans-polyprenyl-1,4-benzoquinol. 2-Polyprenyl-6-methoxyphenol + Oxygen <=> 2-Methoxy-6-all-trans-polyprenyl-1,4-benzoquinol + H2O (R12658, EC 1.14.13.-). Catalysed by 2-octaprenyl-6-methoxyphenol hydroxylase: ubiH (SR894_22685).
7. 2-Methoxy-6-all-trans-polyprenyl-1,4-benzoquinol <=> 5-Methoxy-2-methyl-3-(all-trans-polyprenyl)benzene-1,4-diol. S-Adenosyl-L-methionine + 2-Methoxy-6-all-trans-polyprenyl-1,4-benzoquinol <=> S-Adenosyl-L-homocysteine + 5-Methoxy-2-methyl-3-(all-trans-polyprenyl)benzene-1,4-diol (R09737, EC 2.1.1.201). Catalysed by demethylmenaquinone methyltransferase / 2-methoxy-6-polyprenyl-1,4-benzoquinol methylase: ubiE (SR894_16170).
8. 5-Methoxy-2-methyl-3-(all-trans-polyprenyl)benzene-1,4-diol <=> 3-Demethylubiquinol. 5-Methoxy-2-methyl-3-(all-trans-polyprenyl)benzene-1,4-diol + Reduced acceptor + Oxygen <=> 3-Demethylubiquinol + Acceptor + H2O (R12067, EC 1.14.99.60). Catalysed by 3-demethoxyubiquinol 3-hydroxylase: SR894_02925; 3-demethoxyubiquinol 3-hydroxylase: coq7 (SR894_13130).
9. 3-Demethylubiquinol <=> Ubiquinol. S-Adenosyl-L-methionine + 3-Demethylubiquinol <=> S-Adenosyl-L-homocysteine + Ubiquinol (R12657, EC 2.1.1.64). Catalysed by 2-polyprenyl-6-hydroxyphenyl methylase / 3-demethylubiquinone-9 3-methyltransferase: ubiG.

## C5 isoprenoid biosynthesis, non-mevalonate pathway (module M00096, complete in this genome)
1. D-Glyceraldehyde 3-phosphate + Pyruvate <=> 1-Deoxy-D-xylulose 5-phosphate. Pyruvate + D-Glyceraldehyde 3-phosphate <=> 1-Deoxy-D-xylulose 5-phosphate + CO2 (R05636, EC 2.2.1.7). Catalysed by 1-deoxy-D-xylulose-5-phosphate synthase: dxs (SR894_20750).
2. 1-Deoxy-D-xylulose 5-phosphate <=> 2-C-Methyl-D-erythritol 4-phosphate. 2-C-Methyl-D-erythritol 4-phosphate + NADP+ <=> 1-Deoxy-D-xylulose 5-phosphate + NADPH + H+ (R05688, EC 1.1.1.267). Catalysed by 1-deoxy-D-xylulose-5-phosphate reductoisomerase: ispC (SR894_02090).
3. 2-C-Methyl-D-erythritol 4-phosphate <=> 4-(Cytidine 5'-diphospho)-2-C-methyl-D-erythritol. 2-C-Methyl-D-erythritol 4-phosphate + CTP <=> 4-(Cytidine 5'-diphospho)-2-C-methyl-D-erythritol + Diphosphate (R05633, EC 2.7.7.60). Catalysed by 2-C-methyl-D-erythritol 4-phosphate cytidylyltransferase: ispD (SR894_15165).
4. 4-(Cytidine 5'-diphospho)-2-C-methyl-D-erythritol <=> 2-Phospho-4-(cytidine 5'-diphospho)-2-C-methyl-D-erythritol. 4-(Cytidine 5'-diphospho)-2-C-methyl-D-erythritol + ATP <=> 2-Phospho-4-(cytidine 5'-diphospho)-2-C-methyl-D-erythritol + ADP (R05634, EC 2.7.1.148). Catalysed by 4-diphosphocytidyl-2-C-methyl-D-erythritol kinase: ispE (SR894_13850).
5. 2-Phospho-4-(cytidine 5'-diphospho)-2-C-methyl-D-erythritol <=> 2-C-Methyl-D-erythritol 2,4-cyclodiphosphate. 2-Phospho-4-(cytidine 5'-diphospho)-2-C-methyl-D-erythritol <=> 2-C-Methyl-D-erythritol 2,4-cyclodiphosphate + CMP (R05637, EC 4.6.1.12). Catalysed by 2-C-methyl-D-erythritol 2,4-cyclodiphosphate synthase: ispF (SR894_15160).
6. 2-C-Methyl-D-erythritol 2,4-cyclodiphosphate <=> 1-Hydroxy-2-methyl-2-butenyl 4-diphosphate. 2-C-Methyl-D-erythritol 2,4-cyclodiphosphate + 2 Reduced ferredoxin <=> 1-Hydroxy-2-methyl-2-butenyl 4-diphosphate + H2O + 2 Oxidized ferredoxin (R08689, EC 1.17.7.1). Catalysed by (E)-4-hydroxy-3-methylbut-2-enyl-diphosphate synthase: ispG (SR894_02670). Alternatively: 1-Hydroxy-2-methyl-2-butenyl 4-diphosphate + H2O + Oxidized flavodoxin <=> 2-C-Methyl-D-erythritol 2,4-cyclodiphosphate + Reduced flavodoxin (R10859, EC 1.17.7.3). Catalysed by (E)-4-hydroxy-3-methylbut-2-enyl-diphosphate synthase: ispG.
7. 1-Hydroxy-2-methyl-2-butenyl 4-diphosphate <=> Isopentenyl diphosphate. 1-Hydroxy-2-methyl-2-butenyl 4-diphosphate + 2 Reduced ferredoxin + 2 H+ <=> Isopentenyl diphosphate + 2 Oxidized ferredoxin + H2O (R05884, EC 1.17.7.4). Catalysed by 4-hydroxy-3-methylbut-2-en-1-yl diphosphate reductase: ispH (SR894_17360).
8. Isopentenyl diphosphate <=> Dimethylallyl diphosphate (R01123, EC 5.3.3.2). Catalysed by isopentenyl-diphosphate Delta-isomerase: fni (SR894_03600).

## Methylcitrate cycle (module M00982, complete in this genome)
1. Oxaloacetate + Propanoyl-CoA <=> 2-Methylcitrate. 2-Methylcitrate + CoA <=> Propanoyl-CoA + Oxaloacetate + H2O (R00931, EC 2.3.3.5). Catalysed by 2-methylcitrate synthase: prpC.
2. 2-Methylcitrate <=> 2-Methyl-trans-aconitate. 2-Methylcitrate <=> 2-Methyl-trans-aconitate + H2O (R11263, EC 4.2.1.117). Catalysed by 2-methylcitrate dehydratase (2-methyl-trans-aconitate forming): acnD (SR894_12735).
3. 2-Methyl-trans-aconitate <=> (Z)-But-2-ene-1,2,3-tricarboxylate (R11264, EC 5.3.3.-). Catalysed by 2-methylaconitate isomerase: prpF (SR894_12730).
  Alternative to steps 2-3: 2-Methylcitrate <=> (Z)-But-2-ene-1,2,3-tricarboxylate. 2-Methylcitrate <=> (Z)-But-2-ene-1,2,3-tricarboxylate + H2O (R04424, EC 4.2.1.79). Catalysed by 2-methylcitrate dehydratase: prpD (SR894_12725).
4. (Z)-But-2-ene-1,2,3-tricarboxylate <=> (2S,3R)-3-Hydroxybutane-1,2,3-tricarboxylate. (2S,3R)-3-Hydroxybutane-1,2,3-tricarboxylate <=> (Z)-But-2-ene-1,2,3-tricarboxylate + H2O (R04425, EC 4.2.1.99). Catalysed by aconitate hydratase 2 / 2-methylisocitrate dehydratase: acnB; aconitate hydratase A / 2-methylisocitrate dehydratase: acnA.
5. (2S,3R)-3-Hydroxybutane-1,2,3-tricarboxylate <=> Succinate. (2S,3R)-3-Hydroxybutane-1,2,3-tricarboxylate <=> Pyruvate + Succinate (R00409, EC 4.1.3.30). Catalysed by isocitrate/methylisocitrate lyase: SR894_05550; methylisocitrate lyase: prpB (SR894_12745).
6. Succinate <=> Fumarate. Reaction R02164 (sdhA, SR894_05370, sdhC, sdhD, frdA, SR894_18330, frdD), as in step 8 of module M00009.
7. Fumarate <=> (S)-Malate. Reaction R01082 (SR894_10490, SR894_09230), as in step 9 of module M00009.
8. (S)-Malate <=> Oxaloacetate. Reaction R00342 (SR894_06490), as in step 10 of module M00009.

## Deoxyribonucleotide biosynthesis, ADP/GDP/CDP/UDP => dATP/dGTP/dCTP/dUTP (module M00053, complete in this genome)
1. ADP <=> dADP. dADP + Thioredoxin disulfide + H2O <=> Thioredoxin + ADP (R02017, EC 1.17.4.1). Catalysed by ribonucleoside-diphosphate reductase alpha chain: SR894_00330, nrdE (SR894_07765); ribonucleoside-diphosphate reductase beta chain: nrdF (SR894_07770).
2. dADP <=> dATP. ATP + dADP <=> ADP + dATP (R01137, EC 2.7.4.6). Catalysed by nucleoside-diphosphate kinase: ndk (SR894_02690).
3. New starting compound: GDP <=> dGDP. dGDP + Thioredoxin disulfide + H2O <=> GDP + Thioredoxin (R02019, EC 1.17.4.1). Catalysed by ribonucleoside-diphosphate reductase alpha chain: SR894_00330, nrdE; ribonucleoside-diphosphate reductase beta chain: nrdF.
4. dGDP <=> dGTP. ATP + dGDP <=> ADP + dGTP (R01857, EC 2.7.4.6). Catalysed by nucleoside-diphosphate kinase: ndk.
5. New starting compound: CDP <=> dCDP. dCDP + Thioredoxin disulfide + H2O <=> Thioredoxin + CDP (R02024, EC 1.17.4.1). Catalysed by ribonucleoside-diphosphate reductase alpha chain: SR894_00330, nrdE; ribonucleoside-diphosphate reductase beta chain: nrdF.
6. dCDP <=> dCTP. ATP + dCDP <=> ADP + dCTP (R02326, EC 2.7.4.6). Catalysed by nucleoside-diphosphate kinase: ndk.
7. New starting compound: UDP <=> dUDP. dUDP + Thioredoxin disulfide + H2O <=> Thioredoxin + UDP (R02018, EC 1.17.4.1). Catalysed by ribonucleoside-diphosphate reductase alpha chain: SR894_00330, nrdE; ribonucleoside-diphosphate reductase beta chain: nrdF.
8. dUDP <=> dUTP. ATP + dUDP <=> ADP + dUTP (R02331, EC 2.7.4.6). Catalysed by nucleoside-diphosphate kinase: ndk.

## Benzoate degradation, benzoate => catechol / methylbenzoate => methylcatechol (module M00551, complete in this genome)
1. Benzoate <=> (1R,6S)-1,6-Dihydroxycyclohexa-2,4-diene-1-carboxylate. Benzoate + NADH + H+ + Oxygen <=> (1R,6S)-1,6-Dihydroxycyclohexa-2,4-diene-1-carboxylate + NAD+ (R05621, EC 1.14.12.10). Catalysed by benzoate/toluate 1,2-dioxygenase subunit alpha: SR894_21515, SR894_21545; benzoate/toluate 1,2-dioxygenase subunit beta: benB (SR894_21510), benB (SR894_21540); benzoate/toluate 1,2-dioxygenase reductase component: benC (SR894_21535).
2. (1R,6S)-1,6-Dihydroxycyclohexa-2,4-diene-1-carboxylate <=> Catechol. (1R,6S)-1,6-Dihydroxycyclohexa-2,4-diene-1-carboxylate + NAD+ <=> Catechol + NADH + CO2 + H+ (R00813, EC 1.3.1.25). Catalysed by dihydroxycyclohexadiene carboxylate dehydrogenase: benD (SR894_21530).
3. New starting compound: Toluate <=> cis-1,2-Dihydroxy-4-methylcyclohexa-3,5-diene-1-carboxylate. Toluate + Oxygen + NADH + H+ <=> cis-1,2-Dihydroxy-4-methylcyclohexa-3,5-diene-1-carboxylate + NAD+ (R05290, EC 1.14.12.-). Catalysed by benzoate/toluate 1,2-dioxygenase subunit alpha: SR894_21515, SR894_21545; benzoate/toluate 1,2-dioxygenase subunit beta: benB; benzoate/toluate 1,2-dioxygenase reductase component: benC.
4. cis-1,2-Dihydroxy-4-methylcyclohexa-3,5-diene-1-carboxylate <=> 4-Methylcatechol. cis-1,2-Dihydroxy-4-methylcyclohexa-3,5-diene-1-carboxylate + NAD+ <=> 4-Methylcatechol + CO2 + NADH + H+ (R05292, EC 1.3.1.67). Catalysed by dihydroxycyclohexadiene carboxylate dehydrogenase: benD.
5. New starting compound: o-Toluate <=> 1,2-Dihydroxy-6-methylcyclohexa-3,5-dienecarboxylate. o-Toluate + Oxygen + NADH + H+ <=> 1,2-Dihydroxy-6-methylcyclohexa-3,5-dienecarboxylate + NAD+ (R05428, EC 1.14.12.-). Catalysed by benzoate/toluate 1,2-dioxygenase subunit alpha: SR894_21515, SR894_21545; benzoate/toluate 1,2-dioxygenase subunit beta: benB; benzoate/toluate 1,2-dioxygenase reductase component: benC.
6. 1,2-Dihydroxy-6-methylcyclohexa-3,5-dienecarboxylate <=> 2,3-Dihydroxytoluene. 1,2-Dihydroxy-6-methylcyclohexa-3,5-dienecarboxylate + NAD+ <=> 2,3-Dihydroxytoluene + NADH + CO2 + H+ (R05314, EC 1.3.1.68). Catalysed by dihydroxycyclohexadiene carboxylate dehydrogenase: benD.
7. New starting compound: m-Methylbenzoate <=> 1,6-Dihydroxy-5-methylcyclohexa-2,4-dienecarboxylate. m-Methylbenzoate + NADH + Oxygen + H+ <=> 1,6-Dihydroxy-5-methylcyclohexa-2,4-dienecarboxylate + NAD+ (R05665, EC 1.14.12.-). Catalysed by benzoate/toluate 1,2-dioxygenase subunit alpha: SR894_21515, SR894_21545; benzoate/toluate 1,2-dioxygenase subunit beta: benB; benzoate/toluate 1,2-dioxygenase reductase component: benC.
8. 1,6-Dihydroxy-5-methylcyclohexa-2,4-dienecarboxylate <=> 2,3-Dihydroxytoluene. 1,6-Dihydroxy-5-methylcyclohexa-2,4-dienecarboxylate + NAD+ <=> 2,3-Dihydroxytoluene + CO2 + NADH + H+ (R05309, EC 1.3.1.-). Catalysed by dihydroxycyclohexadiene carboxylate dehydrogenase: benD.

## Ubiquinone biosynthesis, O2-independent, prokaryotes, chorismate (+ polyprenyl-PP) => ubiquinol (module M00989, complete in this genome)
1. Chorismate <=> 4-Hydroxybenzoate. Reaction R01302 (SR894_22060), as in step 1 of module M00117.
2. 4-Hydroxybenzoate + all-trans-Polyprenyl diphosphate <=> 4-Hydroxy-3-polyprenylbenzoate. Reaction R05000 (ubiA), as in step 2 of module M00117.
3. 4-Hydroxy-3-polyprenylbenzoate <=> 2-Polyprenylphenol. Reaction R04985 (ubiD, SR894_11380), as in step 3 of module M00117.
4. 2-Polyprenylphenol <=> 2-Polyprenyl-6-hydroxyphenol. 2-Polyprenylphenol + Prephenate + Acceptor <=> 2-Polyprenyl-6-hydroxyphenol + Phenylpyruvate + CO2 + Reduced acceptor (R13439, EC 1.97.1.15). Catalysed by 2-(all-trans-polyprenyl)phenol 6-hydroxylase (prephenate) UbiU: SR894_10740; 2-(all-trans-polyprenyl)phenol 6-hydroxylase (prephenate) UbiV: SR894_10745.
5. 2-Polyprenyl-6-hydroxyphenol <=> 2-Polyprenyl-6-methoxyphenol. Reaction R08769 (ubiG), as in step 5 of module M00117.
6. 2-Polyprenyl-6-methoxyphenol <=> 2-Methoxy-6-all-trans-polyprenyl-1,4-benzoquinol. 2-Polyprenyl-6-methoxyphenol + Prephenate + Acceptor <=> 2-Methoxy-6-all-trans-polyprenyl-1,4-benzoquinol + Phenylpyruvate + CO2 + Reduced acceptor (R13440, EC 1.97.1.15). Catalysed by 2-(all-trans-polyprenyl)phenol 6-hydroxylase (prephenate) UbiU: SR894_10740; 2-(all-trans-polyprenyl)phenol 6-hydroxylase (prephenate) UbiV: SR894_10745.
7. 2-Methoxy-6-all-trans-polyprenyl-1,4-benzoquinol <=> 5-Methoxy-2-methyl-3-(all-trans-polyprenyl)benzene-1,4-diol. Reaction R09737 (ubiE), as in step 7 of module M00117.
8. 5-Methoxy-2-methyl-3-(all-trans-polyprenyl)benzene-1,4-diol <=> 3-Demethylubiquinol. 5-Methoxy-2-methyl-3-(all-trans-polyprenyl)benzene-1,4-diol + Prephenate + Acceptor <=> 3-Demethylubiquinol + Phenylpyruvate + CO2 + Reduced acceptor (R13441, EC 1.97.1.15). Catalysed by 2-(all-trans-polyprenyl)phenol 6-hydroxylase (prephenate) UbiU: SR894_10740; 2-(all-trans-polyprenyl)phenol 6-hydroxylase (prephenate) UbiV: SR894_10745.
9. 3-Demethylubiquinol <=> Ubiquinol. Reaction R12657 (ubiG), as in step 9 of module M00117.

## Shikimate pathway, phosphoenolpyruvate + erythrose-4P => chorismate (module M00022, complete in this genome)
1. Phosphoenolpyruvate + D-Erythrose 4-phosphate <=> 2-Dehydro-3-deoxy-D-arabino-heptonate 7-phosphate. Phosphoenolpyruvate + D-Erythrose 4-phosphate + H2O <=> 2-Dehydro-3-deoxy-D-arabino-heptonate 7-phosphate + Orthophosphate (R01826, EC 2.5.1.54). Catalysed by 3-deoxy-7-phosphoheptulonate synthase: SR894_02175, SR894_07830.
2. 2-Dehydro-3-deoxy-D-arabino-heptonate 7-phosphate <=> 3-Dehydroquinate. 2-Dehydro-3-deoxy-D-arabino-heptonate 7-phosphate <=> 3-Dehydroquinate + Orthophosphate (R03083, EC 4.2.3.4). Catalysed by 3-dehydroquinate synthase: aroB (SR894_03035).
3. 3-Dehydroquinate <=> 3-Dehydroshikimate. 3-Dehydroquinate <=> 3-Dehydroshikimate + H2O (R03084, EC 4.2.1.10). Catalysed by 3-dehydroquinate dehydratase II: aroQ (SR894_21945).
4. 3-Dehydroshikimate <=> Shikimate. Shikimate + NADP+ <=> 3-Dehydroshikimate + NADPH + H+ (R02413, EC 1.1.1.25). Catalysed by shikimate dehydrogenase: aroE (SR894_02630).
5. Shikimate <=> Shikimate 3-phosphate. ATP + Shikimate <=> ADP + Shikimate 3-phosphate (R02412, EC 2.7.1.71). Catalysed by shikimate kinase: aroK (SR894_03030).
6. Shikimate 3-phosphate <=> 5-O-(1-Carboxyvinyl)-3-phosphoshikimate. Phosphoenolpyruvate + Shikimate 3-phosphate <=> Orthophosphate + 5-O-(1-Carboxyvinyl)-3-phosphoshikimate (R03460, EC 2.5.1.19). Catalysed by cyclohexadieny/prephenate dehydrogenase / 3-phosphoshikimate 1-carboxyvinyltransferase: SR894_11040.
7. 5-O-(1-Carboxyvinyl)-3-phosphoshikimate <=> Chorismate. 5-O-(1-Carboxyvinyl)-3-phosphoshikimate <=> Chorismate + Orthophosphate (R01714, EC 4.2.3.5). Catalysed by chorismate synthase: aroC (SR894_13020).

## Pyridoxal phosphate biosynthesis, erythrose-4P => pyridoxal-P (module M00124, complete in this genome)
1. D-Erythrose 4-phosphate <=> 4-Phospho-D-erythronate. D-Erythrose 4-phosphate + NAD+ + H2O <=> 4-Phospho-D-erythronate + NADH + H+ (R01825, EC 1.2.1.72). Catalysed by D-erythrose 4-phosphate dehydrogenase: SR894_22810.
2. 4-Phospho-D-erythronate <=> 2-Oxo-3-hydroxy-4-phosphobutanoate. 4-Phospho-D-erythronate + NAD+ <=> 2-Oxo-3-hydroxy-4-phosphobutanoate + NADH + H+ (R04210, EC 1.1.1.290). Catalysed by erythronate-4-phosphate dehydrogenase: pdxB (SR894_05680).
3. 2-Oxo-3-hydroxy-4-phosphobutanoate <=> O-Phospho-4-hydroxy-L-threonine. O-Phospho-4-hydroxy-L-threonine + 2-Oxoglutarate <=> 2-Oxo-3-hydroxy-4-phosphobutanoate + L-Glutamate (R05085, EC 2.6.1.52). Catalysed by phosphoserine aminotransferase: serC (SR894_11050).
4. O-Phospho-4-hydroxy-L-threonine <=> 2-Amino-3-oxo-4-phosphonooxybutyrate. O-Phospho-4-hydroxy-L-threonine + NAD+ <=> 2-Amino-3-oxo-4-phosphonooxybutyrate + NADH + H+ (R05681, EC 1.1.1.262). Catalysed by 4-hydroxythreonine-4-phosphate dehydrogenase: pdxA (SR894_15080).
5. 2-Amino-3-oxo-4-phosphonooxybutyrate <=> 3-Amino-2-oxopropyl phosphate. 2-Amino-3-oxo-4-phosphonooxybutyrate <=> 3-Amino-2-oxopropyl phosphate + CO2 (R07406, EC 1.1.1.262). Catalysed by 4-hydroxythreonine-4-phosphate dehydrogenase: pdxA.
6. 3-Amino-2-oxopropyl phosphate <=> Pyridoxine phosphate. 3-Amino-2-oxopropyl phosphate + 1-Deoxy-D-xylulose 5-phosphate <=> Pyridoxine phosphate + Orthophosphate + 2 H2O (R05838, EC 2.6.99.2). Catalysed by pyridoxine 5-phosphate synthase: pdxJ (SR894_07885).
7. Pyridoxine phosphate <=> Pyridoxal phosphate. Pyridoxine phosphate + Oxygen <=> Hydrogen peroxide + Pyridoxal phosphate (R00278, EC 1.4.3.5). Catalysed by pyridoxamine 5'-phosphate oxidase: pdxH (SR894_10220).

## Betaine degradation, bacteria, betaine => pyruvate (module M00975, complete in this genome)
1. Betaine <=> N,N-Dimethylglycine. Betaine + NADH + H+ + Oxygen <=> N,N-Dimethylglycine + NAD+ + Formaldehyde + H2O (R13016, EC 1.14.13.251). Catalysed by glycine betaine monooxygenase A: SR894_19155; glycine betaine monooxygenase B: SR894_19150.
2. N,N-Dimethylglycine <=> Sarcosine. N,N-Dimethylglycine + 2 Oxidized ferredoxin + H2O <=> Sarcosine + Formaldehyde + 2 Reduced ferredoxin + 2 H+ (R13028, EC 1.5.7.3). Catalysed by N,N-dimethylglycine/sarcosine dehydrogenase: dgcA (SR894_19230); N,N-dimethylglycine/sarcosine dehydrogenase ferredoxin subunit: SR894_19225; N,N-dimethylglycine/sarcosine catabolism electron transfer flavoprotein subunit alpha: SR894_19220; N,N-dimethylglycine/sarcosine catabolism electron transfer flavoprotein subunit beta: SR894_19215.
3. Sarcosine <=> Glycine. Sarcosine + H2O + Oxygen <=> Glycine + Formaldehyde + Hydrogen peroxide (R00610, EC 1.5.3.1). Catalysed by sarcosine oxidase: SR894_19900; sarcosine oxidase, subunit alpha: SR894_19130; sarcosine oxidase, subunit beta: SR894_19140; sarcosine oxidase, subunit delta: SR894_19135; sarcosine oxidase, subunit gamma: soxG (SR894_19125). Alternatively: Sarcosine + Tetrahydrofolate + Oxygen <=> Glycine + 5,10-Methylenetetrahydrofolate + Hydrogen peroxide (R12967, EC 1.5.3.24). Catalysed by sarcosine oxidase, subunit alpha: SR894_19130; sarcosine oxidase, subunit beta: SR894_19140; sarcosine oxidase, subunit delta: SR894_19135; sarcosine oxidase, subunit gamma: soxG. Alternatively: Sarcosine + 2 Oxidized ferredoxin + H2O <=> Glycine + Formaldehyde + 2 Reduced ferredoxin + 2 H+ (R13029, EC 1.5.7.3). Catalysed by N,N-dimethylglycine/sarcosine dehydrogenase: dgcA; N,N-dimethylglycine/sarcosine dehydrogenase ferredoxin subunit: SR894_19225; N,N-dimethylglycine/sarcosine catabolism electron transfer flavoprotein subunit alpha: SR894_19220; N,N-dimethylglycine/sarcosine catabolism electron transfer flavoprotein subunit beta: SR894_19215.
